One subsystem of AGORA2 Ralstonia pickettii 12J, a genome-scale metabolic model of Ralstonia pickettii 12J, version 2.01: 309 reactions (part 2 of 2).

- Glycylproline [extracellular space] <=> Glycylproline [periplasm]. Glycylproline diffusion extracellular to periplasm, no gene assigned.
- ATP [cytosol] + Glycylproline [periplasm] + H2O [cytosol] => ADP [cytosol] + Glycylproline [cytosol] + H+ [cytosol] + phosphate [cytosol]. Glycyl-L-proline transport via ABC system, periplasmatic, no gene assigned.
- Glycyl-L-tyrosine [extracellular space] <=> Glycyl-L-tyrosine [periplasm]. Glycyl-L-tyrosine diffusion extracellular to periplasm, no gene assigned.
- ATP [cytosol] + Glycyl-L-tyrosine [periplasm] + H2O [cytosol] => ADP [cytosol] + Glycyl-L-tyrosine [cytosol] + H+ [cytosol] + phosphate [cytosol]. Glycyl-L-tyrosine transport via ABC system, periplasmatic, no gene assigned.
- Glycine [extracellular space] <=> Glycine [periplasm]. Glycine diffusion extracellular to periplasm, no gene assigned.
- H2O [extracellular space] <=> H2O [periplasm]. Water diffusion extracellular to periplasm, no gene assigned.
- H2O [periplasm] <=> H2O [cytosol]. H2O Transport via Diffusion, periplasmatic, no gene assigned.
- Malonate [extracellular space] <=> Malonate [periplasm]. Malonate diffusion extracellular to periplasm, no gene assigned.
- Malonate [periplasm] + Sodium [periplasm] <=> Malonate [cytosol] + Sodium [cytosol]. Transport of malonate [extraorganism-cytosol](secondary symport), periplasmatic, no gene assigned.
- Hexadecanoate (n-C16:0) [extracellular space] <=> Hexadecanoate (n-C16:0) [periplasm]. Hexadecanoate (n-C16:0) diffusion extracellular to periplasm, no gene assigned.
- H+ [periplasm] + Hexadecanoate (n-C16:0) [periplasm] => H+ [cytosol] + Hexadecanoate (n-C16:0) [cytosol]. Hexadecanoate transport via proton symport, periplasmatic, no gene assigned.
- hexanesulfonate [extracellular space] <=> hexanesulfonate [periplasm]. hexanesulfonate diffusion extracellular to periplasm, no gene assigned.
- ATP [cytosol] + H2O [cytosol] + hexanesulfonate [periplasm] => ADP [cytosol] + H+ [cytosol] + hexanesulfonate [cytosol] + phosphate [cytosol]. hexanesulfonate transport via ABC system, periplasmatic, no gene assigned.
- ATP [cytosol] + H2O [cytosol] + Hg2+ [cytosol] => ADP [cytosol] + H+ [cytosol] + Hg2+ [periplasm] + phosphate [cytosol]. Mercury (Hg+2) ABC transporter, periplasmatic, no gene assigned.
- Hg2+ [extracellular space] <=> Hg2+ [periplasm]. Hg2+ diffusion extracellular to periplasm, no gene assigned.
- L-histidine [extracellular space] <=> L-histidine [periplasm]. L-histidine diffusion extracellular to periplasm, no gene assigned.
- H+ [periplasm] + L-histidine [periplasm] <=> H+ [cytosol] + L-histidine [cytosol]. L-histidine reversible transport via proton symport, periplasmatic, no gene assigned.
- Hypoxanthine [extracellular space] <=> Hypoxanthine [periplasm]. Hypoxanthine diffusion extracellular to periplasm, no gene assigned.
- Hypoxanthine [periplasm] <=> Hypoxanthine [cytosol]. Hypoxanthine Transport, periplasmatic, no gene assigned.
- H+ [extracellular space] <=> H+ [periplasm]. proton diffusion extracellular to periplasm, no gene assigned.
- L-isoleucine [extracellular space] <=> L-isoleucine [periplasm]. L-isoleucine diffusion extracellular to periplasm, no gene assigned.
- ATP [cytosol] + H2O [cytosol] + L-isoleucine [periplasm] => ADP [cytosol] + H+ [cytosol] + L-isoleucine [cytosol] + phosphate [cytosol]. L-isoleucine transport via ABC system, periplasmatic, no gene assigned.
- Isethionic acid [extracellular space] <=> Isethionic acid [periplasm]. Isethionic acid diffusion extracellular to periplasm, no gene assigned.
- ATP [cytosol] + H2O [cytosol] + Isethionic acid [periplasm] => ADP [cytosol] + H+ [cytosol] + Isethionic acid [cytosol] + phosphate [cytosol]. isethionate transport via ABC system, periplasmatic, no gene assigned.
- potassium [extracellular space] <=> potassium [periplasm]. potassium diffusion extracellular to periplasm, no gene assigned.
- D-lactate [extracellular space] <=> D-lactate [periplasm]. D-lactate diffusion extracellular to periplasm, no gene assigned.
- H+ [periplasm] + D-lactate [periplasm] <=> H+ [cytosol] + D-lactate [cytosol]. D-Lactate Transport via Proton Symport, periplasmatic, no gene assigned.
- L-lactate [extracellular space] <=> L-lactate [periplasm]. L-lactate diffusion extracellular to periplasm, no gene assigned.
- H+ [periplasm] + L-lactate [periplasm] <=> H+ [cytosol] + L-lactate [cytosol]. L-Lactate Reversible Transport via Proton Symport, periplasmatic, no gene assigned.
- Lactose [extracellular space] <=> Lactose [periplasm]. Lactose diffusion extracellular to periplasm, no gene assigned.
- ATP [cytosol] + H2O [cytosol] + Lactose [periplasm] => ADP [cytosol] + H+ [cytosol] + Lactose [cytosol] + phosphate [cytosol]. lactose transport via ABC system (import), periplasmatic, no gene assigned.
- L-cysteate(1-) [extracellular space] <=> L-cysteate(1-) [periplasm]. L-cysteate(1-) diffusion extracellular to periplasm, no gene assigned.
- L-cysteate(1-) [periplasm] + ATP [cytosol] + H2O [cytosol] => L-cysteate(1-) [cytosol] + ADP [cytosol] + H+ [cytosol] + phosphate [cytosol]. L-cysteate transport via ABC system, periplasmatic, no gene assigned.
- L-leucine [extracellular space] <=> L-leucine [periplasm]. L-leucine diffusion extracellular to periplasm, no gene assigned.
- ATP [cytosol] + H2O [cytosol] + L-leucine [periplasm] => ADP [cytosol] + H+ [cytosol] + L-leucine [cytosol] + phosphate [cytosol]. L-leucine transport via ABC system, periplasmatic, no gene assigned.
- L-lysine [extracellular space] <=> L-lysine [periplasm]. L-lysine diffusion extracellular to periplasm, no gene assigned.
- H+ [periplasm] + L-lysine [periplasm] <=> H+ [cytosol] + L-lysine [cytosol]. L-lysine reversible transport via proton symport, periplasmatic, no gene assigned.
- H+ [periplasm] + L-lysine [cytosol] => H+ [cytosol] + L-lysine [periplasm]. L-lysine transport out via proton antiport (cytoplasm to extracellular), periplasmatic, no gene assigned.
- maltotriose [extracellular space] <=> maltotriose [periplasm]. maltotriose diffusion extracellular to periplasm, no gene assigned.
- ATP [cytosol] + H2O [cytosol] + maltotriose [periplasm] => ADP [cytosol] + H+ [cytosol] + maltotriose [cytosol] + phosphate [cytosol]. Maltotriose transport via ABC system, periplasmatic (EC 3.6.3), no gene assigned.
- Maltose [extracellular space] <=> Maltose [periplasm]. Maltose diffusion extracellular to periplasm, no gene assigned.
- ATP [cytosol] + H2O [cytosol] + Maltose [periplasm] => ADP [cytosol] + H+ [cytosol] + Maltose [cytosol] + phosphate [cytosol]. maltose transport via ABC system, periplasmatic (EC 3.6.3.19), no gene assigned.
- Maltose [periplasm] + Phosphoenolpyruvate [cytosol] => Maltose 6-phosphate [cytosol] + Pyruvate [cytosol]. maltose transport via PEP:Pyr PTS, periplasmatic, no gene assigned.
- L-malate [extracellular space] <=> L-malate [periplasm]. (S)-malate(2-) diffusion extracellular to periplasm, no gene assigned.
- 2 H+ [periplasm] + L-malate [periplasm] => 2 H+ [cytosol] + L-malate [cytosol]. Malate transport via proton symport (2 H), periplasmatic, no gene assigned.
- H+ [periplasm] + L-malate [periplasm] <=> H+ [cytosol] + L-malate [cytosol]. L-malate reversible transport via proton symport, periplasmatic, no gene assigned.
- D-Mannose [extracellular space] <=> D-Mannose [periplasm]. D-Mannose diffusion extracellular to periplasm, no gene assigned.
- ATP [cytosol] + H2O [cytosol] + D-Mannose [periplasm] => ADP [cytosol] + H+ [cytosol] + D-Mannose [cytosol] + phosphate [cytosol]. mannose transport via ABC transporter, periplasmatic, no gene assigned.
- D-Mannose [periplasm] + Phosphoenolpyruvate [cytosol] => D-Mannose 6-phosphate [cytosol] + Pyruvate [cytosol]. D-mannose transport via PEP:Pyr PTS, periplasmatic, no gene assigned.
- methanol [extracellular space] <=> methanol [periplasm]. methanol diffusion extracellular to periplasm, no gene assigned.
- methanol [periplasm] <=> methanol [cytosol]. Methanol Diffusion, periplasmatic, no gene assigned.
- L-methionyl-L-alanine [extracellular space] <=> L-methionyl-L-alanine [periplasm]. L-methionyl-L-alanine diffusion extracellular to periplasm, no gene assigned.
- ATP [cytosol] + H2O [cytosol] + L-methionyl-L-alanine [periplasm] => ADP [cytosol] + H+ [cytosol] + L-methionyl-L-alanine [cytosol] + phosphate [cytosol]. L-methionyl-L-alanine transport via ABC system, periplasmatic, no gene assigned.
- L-methionine-R-sulfoxide [extracellular space] <=> L-methionine-R-sulfoxide [periplasm]. L-methionine-R-sulfoxide diffusion extracellular to periplasm, no gene assigned.
- ATP [cytosol] + H2O [cytosol] + L-methionine-R-sulfoxide [periplasm] => ADP [cytosol] + H+ [cytosol] + L-methionine-R-sulfoxide [cytosol] + phosphate [cytosol]. L-methionine R-oxide transport via ABC system, periplasmatic, no gene assigned.
- L-Methionine Sulfoxide [extracellular space] <=> L-Methionine Sulfoxide [periplasm]. L-Methionine Sulfoxide diffusion extracellular to periplasm, no gene assigned.
- ATP [cytosol] + H2O [cytosol] + L-Methionine Sulfoxide [periplasm] => ADP [cytosol] + H+ [cytosol] + L-Methionine Sulfoxide [cytosol] + phosphate [cytosol]. L-methionine S-oxide transport via ABC system, periplasmatic, no gene assigned.
- D-Methionine [extracellular space] <=> D-Methionine [periplasm]. D-Methionine diffusion extracellular to periplasm, no gene assigned.
- ATP [cytosol] + H2O [cytosol] + D-Methionine [periplasm] => ADP [cytosol] + H+ [cytosol] + D-Methionine [cytosol] + phosphate [cytosol]. D-methionine transport via ABC system, periplasmatic, no gene assigned.
- L-methionine [extracellular space] <=> L-methionine [periplasm]. L-methionine diffusion extracellular to periplasm, no gene assigned.
- ATP [cytosol] + H2O [cytosol] + L-methionine [periplasm] => ADP [cytosol] + H+ [cytosol] + L-methionine [cytosol] + phosphate [cytosol]. L-methionine transport via ABC system, periplasmatic, no gene assigned.
- magnesium [extracellular space] <=> magnesium [periplasm]. magnesium diffusion extracellular to periplasm, no gene assigned.
- ATP [cytosol] + H2O [cytosol] + magnesium [periplasm] => ADP [cytosol] + H+ [cytosol] + magnesium [cytosol] + phosphate [cytosol]. magnesium transport via ABC system, periplasmatic, no gene assigned.
- magnesium [cytosol] <=> magnesium [periplasm]. magnesium transport in/out via permease (no H+), periplasmatic, no gene assigned.
- methylammonium [cytosol] <=> methylammonium [periplasm]. Facilitated Diffusion via Aquaporin into Extracellular Space, periplasmatic, no gene assigned.
- methylammonium [extracellular space] <=> methylammonium [periplasm]. methylammonium diffusion extracellular to periplasm, no gene assigned.
- Mn2+ [extracellular space] <=> Mn2+ [periplasm]. Mn2+ diffusion extracellular to periplasm, no gene assigned.
- H+ [periplasm] + Mn2+ [periplasm] => H+ [cytosol] + Mn2+ [cytosol]. manganese transport in via proton symport, periplasmatic, no gene assigned.
- D-Mannitol [extracellular space] <=> D-Mannitol [periplasm]. D-Mannitol diffusion extracellular to periplasm, no gene assigned.
- D-Mannitol [periplasm] + Phosphoenolpyruvate [cytosol] => D-Mannitol 1-phosphate [cytosol] + Pyruvate [cytosol]. mannitol transport via PEP:Pyr PTS, periplasmatic, no gene assigned.
- 3-(n-Morpholino)Propanesulfonic Acid [extracellular space] <=> 3-(n-Morpholino)Propanesulfonic Acid [periplasm]. 3-(n-Morpholino)Propanesulfonic Acid diffusion extracellular to periplasm, no gene assigned.
- ATP [cytosol] + H2O [cytosol] + 3-(n-Morpholino)Propanesulfonic Acid [periplasm] => ADP [cytosol] + H+ [cytosol] + 3-(n-Morpholino)Propanesulfonic Acid [cytosol] + phosphate [cytosol]. MOPS transport via ABC system, periplasmatic, no gene assigned.
- Menaquinone 7 [extracellular space] <=> Menaquinone 7 [periplasm]. Menaquinone 7 diffusion extracellular to periplasm, no gene assigned.
- Menaquinone 7 [periplasm] => Menaquinone 7 [cytosol]. Menaquinone secretion (menaquinone 7), periplasmatic, no gene assigned.
- methanesulfonate [extracellular space] <=> methanesulfonate [periplasm]. methanesulfonate diffusion extracellular to periplasm, no gene assigned.
- ATP [cytosol] + H2O [cytosol] + methanesulfonate [periplasm] => ADP [cytosol] + H+ [cytosol] + methanesulfonate [cytosol] + phosphate [cytosol]. methanesulfonate transport via ABC system (periplasm), periplasmatic, no gene assigned.
- Nitrous oxide [extracellular space] <=> Nitrous oxide [periplasm]. Nitrous oxide diffusion extracellular to periplasm, no gene assigned.
- Sodium [extracellular space] <=> Sodium [periplasm]. Sodium diffusion extracellular to periplasm, no gene assigned.
- H+ [periplasm] + Sodium [cytosol] <=> H+ [cytosol] + Sodium [periplasm]. Sodium Proton Antiporter (H:Na Is 1:1), periplasmatic, no gene assigned.
- Nitrosochloramphenicol [extracellular space] <=> Nitrosochloramphenicol [periplasm]. Nitrosochloramphenicol diffusion extracellular to periplasm, no gene assigned.
- Nitrosochloramphenicol [periplasm] <=> Nitrosochloramphenicol [cytosol]. Nitrosochloramphenicol transport, reversible, hypothetical reaction, periplasmatic, no gene assigned.
- Ammonium [periplasm] <=> Ammonium [cytosol]. Transport of Ammonium ion, periplasmatic, no gene assigned.
- Ammonium [extracellular space] <=> Ammonium [periplasm]. Ammonium diffusion extracellular to periplasm, no gene assigned.
- Nitrite [extracellular space] <=> Nitrite [periplasm]. Nitrite diffusion extracellular to periplasm, no gene assigned.
- H+ [periplasm] + Nitrite [periplasm] <=> H+ [cytosol] + Nitrite [cytosol]. nitrite transport in via proton symport, reversible, periplasmatic, no gene assigned.
- Nitrate [extracellular space] <=> Nitrate [periplasm]. Nitrate diffusion extracellular to periplasm, no gene assigned.
- ATP [cytosol] + H2O [cytosol] + Nitrate [periplasm] => ADP [cytosol] + H+ [cytosol] + Nitrate [cytosol] + phosphate [cytosol]. nitrate transport via ABC system, periplasmatic (EC 3.6.3.26), no gene assigned.
- H+ [periplasm] + Nitrate [periplasm] => H+ [cytosol] + Nitrate [cytosol]. nitrate transport in via proton symport, periplasmatic, no gene assigned.
- Nitric oxide [extracellular space] <=> Nitric oxide [periplasm]. Nitric oxide diffusion extracellular to periplasm, no gene assigned.
- Nitrazepam, Benzalin, Neozepam [extracellular space] <=> Nitrazepam, Benzalin, Neozepam [periplasm]. Nitrazepam, Benzalin, Neozepam diffusion extracellular to periplasm, no gene assigned.
- Nitrazepam, Benzalin, Neozepam [periplasm] <=> Nitrazepam, Benzalin, Neozepam [cytosol]. Nitrazepam transport, reversible, hypothetical reaction, periplasmatic, no gene assigned.
- O2 [periplasm] => O2 [cytosol]. O2 transport in via diffusion, periplasmatic, no gene assigned.
- O2 [extracellular space] <=> O2 [periplasm]. O2 diffusion extracellular to periplasm, no gene assigned.
- octadecanoate (n-C18:0) [extracellular space] <=> octadecanoate (n-C18:0) [periplasm]. octadecanoate (n-C18:0) diffusion extracellular to periplasm, no gene assigned.
- H+ [periplasm] + octadecanoate (n-C18:0) [periplasm] => H+ [cytosol] + octadecanoate (n-C18:0) [cytosol]. Octadecanoate transport via proton symport, periplasmatic, no gene assigned.
- oxalate(2-) [cytosol] => oxalate(2-) [periplasm]. Oxalate secretion by diffusion, periplasmatic, no gene assigned.
- oxalate(2-) [extracellular space] <=> oxalate(2-) [periplasm]. oxalate(2-) diffusion extracellular to periplasm, no gene assigned.
- phenylacetate [extracellular space] <=> phenylacetate [periplasm]. phenylacetate diffusion extracellular to periplasm, no gene assigned.
- H+ [periplasm] + phenylacetate [periplasm] <=> H+ [cytosol] + phenylacetate [cytosol]. phenylacetate transport in via proton symporter, periplasmatic, no gene assigned.
- Lead [extracellular space] <=> Lead [periplasm]. Lead diffusion extracellular to periplasm, no gene assigned.
- ATP [cytosol] + H2O [cytosol] + Lead [cytosol] => ADP [cytosol] + H+ [cytosol] + Lead [periplasm] + phosphate [cytosol]. Lead (Pb+2) ABC transporter, periplasmatic, no gene assigned.
- Protoheme [extracellular space] <=> Protoheme [periplasm]. Protoheme diffusion extracellular to periplasm, no gene assigned.
- ATP [cytosol] + H2O [cytosol] + Protoheme [periplasm] => ADP [cytosol] + H+ [cytosol] + Protoheme [cytosol] + phosphate [cytosol]. Heme transport via ABC system, periplasmatic, no gene assigned.
- ATP [cytosol] + H2O [cytosol] + phosphate [periplasm] => ADP [cytosol] + H+ [cytosol] + 2 phosphate [cytosol]. phosphate transport via ABC system, periplasmatic, no gene assigned.
- H+ [periplasm] + phosphate [periplasm] <=> H+ [cytosol] + phosphate [cytosol]. Transport of Orthophosphate, periplasmatic, no gene assigned.
- phosphate [extracellular space] <=> phosphate [periplasm]. hydrogenphosphate diffusion extracellular to periplasm, no gene assigned.
- H+ [cytosol] + Diphosphate [cytosol] => H+ [periplasm] + Diphosphate [periplasm]. Diphosphate export via proton symport, periplasmatic, no gene assigned.
- Diphosphate [extracellular space] <=> Diphosphate [periplasm]. Diphosphate diffusion extracellular to periplasm, no gene assigned.
- L-proline [extracellular space] <=> L-proline [periplasm]. L-proline diffusion extracellular to periplasm, no gene assigned.
- ATP [cytosol] + H2O [cytosol] + L-proline [periplasm] => ADP [cytosol] + H+ [cytosol] + phosphate [cytosol] + L-proline [cytosol]. L-proline transport via ABC system, periplasmatic, no gene assigned.
- H+ [periplasm] + L-proline [periplasm] <=> H+ [cytosol] + L-proline [cytosol]. L-Proline Reversible Transport via Proton Symport, periplasmatic, no gene assigned.
- Putrescine [extracellular space] <=> Putrescine [periplasm]. Putrescine diffusion extracellular to periplasm, no gene assigned.
- ATP [cytosol] + H2O [cytosol] + Putrescine [periplasm] => ADP [cytosol] + H+ [cytosol] + phosphate [cytosol] + Putrescine [cytosol]. Putrescine-ABC transport, periplasmatic (EC 3.6.3.31), no gene assigned.
- pullulan (n=1200 repeat units, alpha-1,4 and alph-1,6 bounds) [extracellular space] <=> pullulan (n=1200 repeat units, alpha-1,4 and alph-1,6 bounds) [periplasm]. pullulan (n=1200 repeat units, alpha-1,4 and alph-1,6 bounds) diffusion extracellular to periplasm, no gene assigned.
- Pyruvate [extracellular space] <=> Pyruvate [periplasm]. pyruvate diffusion extracellular to periplasm, no gene assigned.
- R406 [extracellular space] <=> R406 [periplasm]. R406 diffusion extracellular to periplasm, no gene assigned.
- R788 (Fostamatinib) [extracellular space] <=> R788 (Fostamatinib) [periplasm]. R788 (Fostamatinib) diffusion extracellular to periplasm, no gene assigned.
- D-ribose [extracellular space] <=> D-ribose [periplasm]. D-ribose diffusion extracellular to periplasm, no gene assigned.
- ATP [cytosol] + H2O [cytosol] + D-ribose [periplasm] => ADP [cytosol] + H+ [cytosol] + phosphate [cytosol] + D-ribose [cytosol]. D-ribose transport via ABC system, periplasmatic (EC 3.6.3.17), no gene assigned.
- ATP [cytosol] + H2O [cytosol] + D-ribose [cytosol] => ADP [cytosol] + H+ [cytosol] + phosphate [cytosol] + D-ribose [periplasm]. D-ribose transport out via ABC system, periplasmatic, no gene assigned.
- Salicin [extracellular space] <=> Salicin [periplasm]. Salicin diffusion extracellular to periplasm, no gene assigned.
- Phosphoenolpyruvate [cytosol] + Salicin [periplasm] => Pyruvate [cytosol] + Salicin 6-phosphate [cytosol]. salicin transport via PEP:Pyr PTS, periplasmatic, no gene assigned.
- D-glucitol [extracellular space] <=> D-glucitol [periplasm]. D-glucitol diffusion extracellular to periplasm, no gene assigned.
- Phosphoenolpyruvate [cytosol] + D-glucitol [periplasm] => Pyruvate [cytosol] + D-Sorbitol 6-phosphate [cytosol]. D sorbitol transport via PEPPyr PTS, periplasmatic, no gene assigned.
- L-serine [extracellular space] <=> L-serine [periplasm]. L-serine diffusion extracellular to periplasm, no gene assigned.
- H+ [periplasm] + L-serine [periplasm] <=> H+ [cytosol] + L-serine [cytosol]. L-serine reversible transport via proton symport, periplasmatic, no gene assigned.
- sulfate [extracellular space] <=> sulfate [periplasm]. sulfate diffusion extracellular to periplasm, no gene assigned.
- ATP [cytosol] + H2O [cytosol] + sulfate [periplasm] => ADP [cytosol] + H+ [cytosol] + phosphate [cytosol] + sulfate [cytosol]. sulfate transport via ABC system, periplasmatic (EC 3.6.3.25), no gene assigned.
- Spermidine [extracellular space] <=> Spermidine [periplasm]. Spermidine diffusion extracellular to periplasm, no gene assigned.
- ATP [cytosol] + H2O [cytosol] + Spermidine [periplasm] => ADP [cytosol] + H+ [cytosol] + phosphate [cytosol] + Spermidine [cytosol]. spermidine transport via ABC system, periplasmatic (EC 3.6.3.31), no gene assigned.
- Succinate [extracellular space] <=> Succinate [periplasm]. Succinate diffusion extracellular to periplasm, no gene assigned.
- 2 H+ [periplasm] + Succinate [periplasm] => 2 H+ [cytosol] + Succinate [cytosol]. succinate transport via proton symport (2 H), periplasmatic, no gene assigned.
- H+ [periplasm] + Succinate [periplasm] <=> H+ [cytosol] + Succinate [cytosol]. succinate transport via proton symport, periplasmatic, no gene assigned.
- Sucrose [extracellular space] <=> Sucrose [periplasm]. Sucrose diffusion extracellular to periplasm, no gene assigned.
- Phosphoenolpyruvate [cytosol] + Sucrose [periplasm] => Pyruvate [cytosol] + Sucrose 6-phosphate [cytosol]. sucrose transport via PEP:Pyr PTS, periplasmatic, no gene assigned.
- sulfoacetate [extracellular space] <=> sulfoacetate [periplasm]. sulfoacetate diffusion extracellular to periplasm, no gene assigned.
- ATP [cytosol] + H2O [cytosol] + sulfoacetate [periplasm] => ADP [cytosol] + H+ [cytosol] + phosphate [cytosol] + sulfoacetate [cytosol]. sulfoacetate transport via ABC system, periplasmatic, no gene assigned.
- Taurine [extracellular space] <=> Taurine [periplasm]. Taurine diffusion extracellular to periplasm, no gene assigned.
- ATP [cytosol] + H2O [cytosol] + Taurine [periplasm] => ADP [cytosol] + H+ [cytosol] + phosphate [cytosol] + Taurine [cytosol]. taurine transport via ABC system, periplasmatic (EC 3.6.3.36), no gene assigned.
- Thiamin [extracellular space] <=> Thiamin [periplasm]. Thiamin diffusion extracellular to periplasm, no gene assigned.
- H+ [cytosol] + Thiamin [periplasm] <=> H+ [periplasm] + Thiamin [cytosol]. Thiamine Transport in via Proton Antiport, periplasmatic, no gene assigned.
- Trehalose [extracellular space] <=> Trehalose [periplasm]. Trehalose diffusion extracellular to periplasm, no gene assigned.
- Phosphoenolpyruvate [cytosol] + Trehalose [periplasm] => Pyruvate [cytosol] + alpha,alpha-Trehalose 6-phosphate [cytosol]. trehalose transport via PEP:Pyr PTS, periplasmatic (EC 2.7.1.69), no gene assigned.
- thiosulfate(2-) [extracellular space] <=> thiosulfate(2-) [periplasm]. thiosulfate(2-) diffusion extracellular to periplasm, no gene assigned.
- ATP [cytosol] + H2O [cytosol] + thiosulfate(2-) [periplasm] => ADP [cytosol] + H+ [cytosol] + phosphate [cytosol] + thiosulfate(2-) [cytosol]. thiosulfate transport via ABC system, periplasmatic (EC 3.6.3.25), no gene assigned.
- tetradecanoate (n-C14:0) [extracellular space] <=> tetradecanoate (n-C14:0) [periplasm]. tetradecanoate (n-C14:0) diffusion extracellular to periplasm, no gene assigned.
- H+ [periplasm] + tetradecanoate (n-C14:0) [periplasm] => H+ [cytosol] + tetradecanoate (n-C14:0) [cytosol]. Tetradecanoate transport via proton symport, periplasmatic, no gene assigned.
- uracil [extracellular space] <=> uracil [periplasm]. uracil diffusion extracellular to periplasm, no gene assigned.
- H+ [periplasm] + uracil [periplasm] => H+ [cytosol] + uracil [cytosol]. uracil transport in via proton symport, periplasmatic, no gene assigned.
- L-valine [extracellular space] <=> L-valine [periplasm]. L-valine diffusion extracellular to periplasm, no gene assigned.
- ATP [cytosol] + H2O [cytosol] + L-valine [periplasm] => ADP [cytosol] + H+ [cytosol] + phosphate [cytosol] + L-valine [cytosol]. L-valine transport via ABC system, periplasmatic, no gene assigned.
- Xanthine [extracellular space] <=> Xanthine [periplasm]. Xanthine diffusion extracellular to periplasm, no gene assigned.
- H+ [periplasm] + Xanthine [periplasm] <=> H+ [cytosol] + Xanthine [cytosol]. xanthine transport in via proton symport, periplasmatic, no gene assigned.
- aldehydo-D-xylose [extracellular space] <=> aldehydo-D-xylose [periplasm]. aldehydo-D-xylose diffusion extracellular to periplasm, no gene assigned.
- ATP [cytosol] + H2O [cytosol] + aldehydo-D-xylose [periplasm] => ADP [cytosol] + H+ [cytosol] + phosphate [cytosol] + aldehydo-D-xylose [cytosol]. D-xylose transport via ABC system, periplasmatic, no gene assigned.

Subsystem: Transport, periplasmatic